Lactobacillus plantarum strain CAUH2 (Tjmoutinho/Lactobacillus): Naphthalene degradation
Organism: Lactiplantibacillus plantarum
7 reactions and 6 genes.
The model file names no subsystems; reactions are grouped by the subsystem or pathway that their identifiers have in BiGG, VMH, KEGG or MetaCyc, so a group may be only a fragment of its pathway.

1. rxn04723 (rxn04723_c), EC 1.2.1.-
   H2O + NAD + 3-Methylsalicylaldehyde <=> NADH + 2 H+ + 3-Methylsalicylate  (cytosol)
   Genes: 1590_._195_._peg_._2218

2. (2-naphthyl)methanol:NAD+ oxidoreductase (rxn04736_c), EC 1.1.1.1
   NAD + (2-Naphthyl)methanol <=> NADH + H+ + 2-Naphthaldehyde  (cytosol)
   Genes: 1590_._195_._peg_._1447 or 1590_._195_._peg_._2472 or 1590_._195_._peg_._2629 or 1590_._195_._peg_._291 or 1590_._195_._peg_._3143

3. rxn04737 (rxn04737_c), EC 1.2.1.-
   H2O + NAD + 2-Naphthaldehyde <=> NADH + 2 H+ + 2-Naphthoic acid  (cytosol)
   Genes: 1590_._195_._peg_._2218

4. salicylaldehyde:NAD+ oxidoreductase (rxn02107_c), EC 1.2.1.-, 1.2.1.65
   H2O + NAD + Salicylaldehyde <=> NADH + 2 H+ + SALC  (cytosol)
   Genes: 1590_._195_._peg_._2218

5. 1-hydroxymethylnaphthalene:NAD+ oxidoreductase (rxn04726_c), EC 1.1.1.1
   NAD + 1-Naphthalenemethanol <=> NADH + H+ + 1-Naphthaldehyde  (cytosol)
   Genes: 1590_._195_._peg_._1447 or 1590_._195_._peg_._2472 or 1590_._195_._peg_._2629 or 1590_._195_._peg_._291 or 1590_._195_._peg_._3143

6. rxn04727 (rxn04727_c), EC 1.2.1.-
   H2O + NAD + 1-Naphthaldehyde <=> NADH + 2 H+ + 1-Naphthoic acid  (cytosol)
   Genes: 1590_._195_._peg_._2218

7. rxn04744 (rxn04744_c), EC 1.2.1.-
   H2O + NAD + 4-Hydroxymethylsalicylaldehyde <=> NADH + 2 H+ + 4-Hydroxymethylsalicylate  (cytosol)
   Genes: 1590_._195_._peg_._2218